One subsystem of AGORA2 Clostridium papyrosolvens C7, a genome-scale metabolic model of Clostridium papyrosolvens C7, version 2.01: 18 reactions and 5 genes.

reaction | equation | compartment | EC | gene rule | PMID
Hydrolysis of L-alanyl-L-aspartate | L-alanyl-L-aspartate + H2O <-> L-alanine + L-aspartate | cytosol | 3.4.11.23 | (L323_RS35145 or L323_RS36425) or L323_RS25875 or L323_RS39710 or L323_RS39600 | -
Hydrolysis of L-alanyl-L-glutamine | L-alanyl-L-glutamine + H2O <-> L-alanine + L-glutamine | cytosol | 3.4.11.23 | (L323_RS35145 or L323_RS36425) or L323_RS25875 or L323_RS39710 or L323_RS39600 | -
Hydrolysis of L-alanyl-L-glutamate | L-alanyl-L-glutamate + H2O <-> L-alanine + L-glutamate | cytosol | 3.4.11.23 | (L323_RS36425 or L323_RS35145) or L323_RS25875 or L323_RS39710 or L323_RS39600 | -
Hydrolysis of L-alanylglycine | L-alanylglycine + H2O <-> L-alanine + Glycine | cytosol | 3.4.11.23 | (L323_RS35145 or L323_RS36425) or L323_RS25875 or L323_RS39710 or L323_RS39600 | -
Hydrolysis of L-alanyl-L-histidine | L-alanyl-L-histidine + H2O <-> L-alanine + L-histidine | cytosol | 3.4.11.23 | (L323_RS35145 or L323_RS36425) or L323_RS25875 or L323_RS39710 or L323_RS39600 | -
Hydrolysis of L-alanyl-L-leucine | L-alanyl-L-leucine + H2O <-> L-alanine + L-leucine | cytosol | 3.4.11.23 | (L323_RS36425 or L323_RS35145) or L323_RS25875 or L323_RS39710 or L323_RS39600 | -
Hydrolysis of L-alanyl-L-threonine | L-alanyl-L-threonine + H2O <-> L-alanine + L-threonine | cytosol | 3.4.11.23 | (L323_RS35145 or L323_RS36425) or L323_RS25875 or L323_RS39710 or L323_RS39600 | -
Hydrolysis of L-methionyl-L-alanine | H2O + L-methionyl-L-alanine <-> L-alanine + L-methionine | cytosol | 3.4.11.23 | (L323_RS36425 or L323_RS35145) or L323_RS25875 or L323_RS39710 or L323_RS39600 | -
Hydrolysis of Glycyl-L-methionine | Glycyl-L-methionine + H2O <-> Glycine + L-methionine | cytosol | 3.4.11.23 | (L323_RS35145 or L323_RS36425) or L323_RS25875 or L323_RS39710 or L323_RS39600 | -
Hydrolysis of Glycyl-L-asparagine | Glycyl-L-asparagine + H2O <-> L-asparagine + Glycine | cytosol | 3.4.11.23 | (L323_RS35145 or L323_RS36425) or L323_RS25875 or L323_RS39710 or L323_RS39600 | -
Hydrolysis of Glycyl-L-aspartate | Glycyl-L-aspartate + H2O <-> L-aspartate + Glycine | cytosol | 3.4.11.23 | (L323_RS35145 or L323_RS36425) or L323_RS25875 or L323_RS39710 or L323_RS39600 | -
Hydrolysis of Glycyl-L-glutamine | Glycyl-L-glutamine + H2O <-> L-glutamine + Glycine | cytosol | 3.4.11.23 | (L323_RS35145 or L323_RS36425) or L323_RS25875 or L323_RS39710 or L323_RS39600 | -
Hydrolysis of Glycyl-L-glutamate | Glycyl-L-glutamate + H2O <-> L-glutamate + Glycine | cytosol | 3.4.11.23 | (L323_RS36425 or L323_RS35145) or L323_RS25875 or L323_RS39710 or L323_RS39600 | -
Hydrolysis of Glycylleucine | Glycylleucine + H2O <-> Glycine + L-leucine | cytosol | 3.4.11.2 | (L323_RS35145 or L323_RS36425) or L323_RS25875 or L323_RS39710 or L323_RS39600 | -
Hydrolysis of Glycylphenylalanine | Glycylphenylalanine + H2O <-> Glycine + L-phenylalanine | cytosol | 3.4.11.2 | (L323_RS36425 or L323_RS35145) or L323_RS25875 or L323_RS39710 or L323_RS39600 | -
Hydrolysis of Prolylglycine | Glycylproline + H2O <-> Glycine + L-proline | cytosol | 3.4.13.18 | (L323_RS35145 or L323_RS36425) or L323_RS25875 or L323_RS39710 or L323_RS39600 | -
Hydrolysis of Glycyl-L-tyrosine | Glycyl-L-tyrosine + H2O <-> Glycine + L-tyrosine | cytosol | 3.4.11.23 | (L323_RS36425 or L323_RS35145) or L323_RS25875 or L323_RS39710 or L323_RS39600 | -
Gly-Cys aminopeptidase | Gly-Cys + H2O -> L-cysteine + Glycine | cytosol | - | (L323_RS35145 or L323_RS36425) or L323_RS25875 or L323_RS39710 or L323_RS39600 | -

Subsystem: Peptide metabolism